bin1 (pavan-kumar-s/community_modelling): UTP and CTP de novo biosynthesis
Organism: an organism or community that the file does not name
17 reactions and 4 genes.

reaction | equation | compartment | EC | gene rule | PMID
rxn00107_c0: ATP:2'-deoxy-5-hydroxymethylcytidine-5'-diphosphate phosphotransferase | ATP + 2'-Deoxy-5-hydroxymethylcytidine-5'-diphosphate <-> ADP + 2'-Deoxy-5-hydroxymethylcytidine-5'-triphosphate | cytosol | 2.7.4.6 | NODE_17_90455_90033 | -
rxn00117_c0: ATP:UDP phosphotransferase | ATP + UDP <-> ADP + UTP | cytosol | 2.7.4.6 | NODE_17_90455_90033 | -
rxn00410_c0: UTP:ammonia ligase(ADP-forming) | NH3 + ATP + UTP -> Phosphate + 2 H+ + ADP + CTP | cytosol | 6.3.4.2 | NODE_2_189843_188209 | -
rxn00409_c0: ATP:CDP phosphotransferase | ATP + CDP <-> ADP + CTP | cytosol | 2.7.4.6 | NODE_17_90455_90033 | -
rxn00412_c0: UTP:L-glutamine amido-ligase (ADP-forming) | H2O + ATP + L-Glutamine + UTP -> Phosphate + 2 H+ + ADP + L-Glutamate + CTP | cytosol | 6.3.4.2 | NODE_2_189843_188209 | -
rxn00119_c0: ATP:UMP phosphotransferase | H+ + ATP + UMP <-> ADP + UDP | cytosol | 2.7.4.22, 2.7.4.14, 2.7.4.5 | NODE_5_350964_351680 | -
rxn00237_c0: ATP:GDP phosphotransferase | ATP + GDP <-> ADP + GTP | cytosol | 2.7.4.6 | NODE_17_90455_90033 | -
rxn00238_c0: ATP:nucleoside-diphosphate phosphotransferase | ATP + NDP <-> ADP + NTP | cytosol | 2.7.4.6 | NODE_17_90455_90033 | -
rxn00364_c0: ATP:CMP phosphotransferase | H+ + ATP + CMP -> ADP + CDP | cytosol | 2.7.4.22, 2.7.4.14, 2.7.4.5 | NODE_12_193276_194556 or NODE_5_350964_351680 | -
rxn00515_c0: ATP:IDP phosphotransferase | ATP + IDP <-> ADP + ITP | cytosol | 2.7.4.6 | NODE_17_90455_90033 | -
rxn00839_c0: ATP:dADP phosphotransferase | ATP + dADP <-> ADP + dATP | cytosol | 2.7.4.6 | NODE_17_90455_90033 | -
rxn01219_c0: ATP:dCMP phosphotransferase | H+ + ATP + dCMP <-> ADP + dCDP | cytosol | 2.7.4.22, 2.7.4.14, 2.7.4.5 | NODE_12_193276_194556 or NODE_5_350964_351680 | -
rxn01673_c0: ATP:dCDP phosphotransferase | ATP + dCDP <-> ADP + dCTP | cytosol | 2.7.4.6 | NODE_17_90455_90033 | -
rxn01353_c0: ATP:dGDP phosphotransferase | ATP + dGDP <-> ADP + dGTP | cytosol | 2.7.4.6 | NODE_17_90455_90033 | -
rxn01512_c0: ATP:dTDP phosphotransferase | ATP + dTDP <-> ADP + TTP | cytosol | 2.7.4.6 | NODE_17_90455_90033 | -
rxn01678_c0: ATP:dUDP phosphotransferase | ATP + dUDP <-> ADP + dUTP | cytosol | 2.7.4.6 | NODE_17_90455_90033 | -
rxn02517_c0: ATP:dIDP phosphotransferase | ATP + dIDP <-> ADP + dITP | cytosol | 2.7.4.6 | NODE_17_90455_90033 | -